A KEGG organism pathway
Organism: Rickettsia typhi Wilmington (Prokaryotes > Bacteria > Alphaproteobacteria > Rickettsia) (part 1 of 3)
Genes are placed on KEGG's reference pathway by orthology. The organism may not use every step.

Reaction sequence 1:
1) Acetyl-[acyl-carrier protein] + Malonyl-[acyl-carrier protein] <=> Acetoacetyl-[acp]. Acetyl-[acyl-carrier protein] + Malonyl-[acyl-carrier protein] <=> Acetoacetyl-[acp] + CO2 + Acyl-carrier protein (R04355, EC 2.3.1.179). Catalysed by 3-oxoacyl-[acyl-carrier-protein] synthase II: fabF (RT0750).
2) Acetoacetyl-[acp] <=> (3R)-3-Hydroxybutanoyl-[acyl-carrier protein]. (3R)-3-Hydroxybutanoyl-[acyl-carrier protein] + NADP+ <=> Acetoacetyl-[acp] + NADPH + H+ (R04533, EC 1.1.1.100). Catalysed by 3-oxoacyl-[acyl-carrier protein] reductase: fabG (RT0748).
3) (3R)-3-Hydroxybutanoyl-[acyl-carrier protein] <=> But-2-enoyl-[acyl-carrier protein]. (3R)-3-Hydroxybutanoyl-[acyl-carrier protein] <=> But-2-enoyl-[acyl-carrier protein] + H2O (R04428, EC 4.2.1.59). Catalysed by 3-hydroxyacyl-[acyl-carrier-protein] dehydratase: fabZ (RT0007).
4) But-2-enoyl-[acyl-carrier protein] <=> Butyryl-[acp]. Butyryl-[acp] + NAD+ <=> But-2-enoyl-[acyl-carrier protein] + NADH + H+ (R04429, EC 1.3.1.9). Catalysed by enoyl-[acyl-carrier protein] reductase I: fabI (RT0353). Alternatively: Butyryl-[acp] + NADP+ <=> But-2-enoyl-[acyl-carrier protein] + NADPH + H+ (R04430, EC 1.3.1.10). Catalysed by enoyl-[acyl-carrier protein] reductase I: fabI.
5) Butyryl-[acp] + Malonyl-[acyl-carrier protein] <=> 3-Oxohexanoyl-[acp]. Butyryl-[acp] + Malonyl-[acyl-carrier protein] <=> 3-Oxohexanoyl-[acp] + CO2 + Acyl-carrier protein (R04952, EC 2.3.1.179). Catalysed by 3-oxoacyl-[acyl-carrier-protein] synthase II: fabF.
6) 3-Oxohexanoyl-[acp] <=> (3R)-3-Hydroxyhexanoyl-[acyl-carrier protein]. (3R)-3-Hydroxyhexanoyl-[acyl-carrier protein] + NADP+ <=> 3-Oxohexanoyl-[acp] + NADPH + H+ (R04953, EC 1.1.1.100). Catalysed by 3-oxoacyl-[acyl-carrier protein] reductase: fabG.
7) (3R)-3-Hydroxyhexanoyl-[acyl-carrier protein] <=> trans-Hex-2-enoyl-[acp]. (3R)-3-Hydroxyhexanoyl-[acyl-carrier protein] <=> trans-Hex-2-enoyl-[acp] + H2O (R04954, EC 4.2.1.59). Catalysed by 3-hydroxyacyl-[acyl-carrier-protein] dehydratase: fabZ.
8) trans-Hex-2-enoyl-[acp] <=> Hexanoyl-[acp]. Hexanoyl-[acp] + NAD+ <=> trans-Hex-2-enoyl-[acp] + NADH + H+ (R04955, EC 1.3.1.9). Catalysed by enoyl-[acyl-carrier protein] reductase I: fabI. Alternatively: Hexanoyl-[acp] + NADP+ <=> trans-Hex-2-enoyl-[acp] + NADPH + H+ (R04956, EC 1.3.1.10). Catalysed by enoyl-[acyl-carrier protein] reductase I: fabI.
9) Hexanoyl-[acp] + Malonyl-[acyl-carrier protein] <=> 3-Oxooctanoyl-[acp]. Hexanoyl-[acp] + Malonyl-[acyl-carrier protein] <=> 3-Oxooctanoyl-[acp] + CO2 + Acyl-carrier protein (R04957, EC 2.3.1.179). Catalysed by 3-oxoacyl-[acyl-carrier-protein] synthase II: fabF.
10) 3-Oxooctanoyl-[acp] <=> (3R)-3-Hydroxyoctanoyl-[acyl-carrier protein]. (3R)-3-Hydroxyoctanoyl-[acyl-carrier protein] + NADP+ <=> 3-Oxooctanoyl-[acp] + NADPH + H+ (R04536, EC 1.1.1.100). Catalysed by 3-oxoacyl-[acyl-carrier protein] reductase: fabG.
11) (3R)-3-Hydroxyoctanoyl-[acyl-carrier protein] <=> trans-Oct-2-enoyl-[acp]. (3R)-3-Hydroxyoctanoyl-[acyl-carrier protein] <=> trans-Oct-2-enoyl-[acp] + H2O (R04537, EC 4.2.1.59). Catalysed by 3-hydroxyacyl-[acyl-carrier-protein] dehydratase: fabZ.
12) trans-Oct-2-enoyl-[acp] <=> Octanoyl-[acp]. Octanoyl-[acp] + NAD+ <=> trans-Oct-2-enoyl-[acp] + NADH + H+ (R04958, EC 1.3.1.9). Catalysed by enoyl-[acyl-carrier protein] reductase I: fabI. Alternatively: Octanoyl-[acp] + NADP+ <=> trans-Oct-2-enoyl-[acp] + NADPH + H+ (R04959, EC 1.3.1.10). Catalysed by enoyl-[acyl-carrier protein] reductase I: fabI.
13) Octanoyl-[acp] + Malonyl-[acyl-carrier protein] <=> 3-Oxodecanoyl-[acp]. Octanoyl-[acp] + Malonyl-[acyl-carrier protein] <=> 3-Oxodecanoyl-[acp] + CO2 + Acyl-carrier protein (R04960, EC 2.3.1.179). Catalysed by 3-oxoacyl-[acyl-carrier-protein] synthase II: fabF.
14) 3-Oxodecanoyl-[acp] <=> (3R)-3-Hydroxydecanoyl-[acyl-carrier protein]. (3R)-3-Hydroxydecanoyl-[acyl-carrier protein] + NADP+ <=> 3-Oxodecanoyl-[acp] + NADPH (R04534, EC 1.1.1.100). Catalysed by 3-oxoacyl-[acyl-carrier protein] reductase: fabG.
15) (3R)-3-Hydroxydecanoyl-[acyl-carrier protein] <=> trans-Dec-2-enoyl-[acp]. (3R)-3-Hydroxydecanoyl-[acyl-carrier protein] <=> trans-Dec-2-enoyl-[acp] + H2O (R04535, EC 4.2.1.59). Catalysed by 3-hydroxyacyl-[acyl-carrier-protein] dehydratase: fabZ.
16) trans-Dec-2-enoyl-[acp] <=> Decanoyl-[acp]. Decanoyl-[acp] + NAD+ <=> trans-Dec-2-enoyl-[acp] + NADH + H+ (R04961, EC 1.3.1.9). Catalysed by enoyl-[acyl-carrier protein] reductase I: fabI. Alternatively: Decanoyl-[acp] + NADP+ <=> trans-Dec-2-enoyl-[acp] + NADPH + H+ (R04962, EC 1.3.1.10). Catalysed by enoyl-[acyl-carrier protein] reductase I: fabI.
17) Decanoyl-[acp] + Malonyl-[acyl-carrier protein] <=> 3-Oxododecanoyl-[acp]. Decanoyl-[acp] + Malonyl-[acyl-carrier protein] <=> 3-Oxododecanoyl-[acp] + CO2 + Acyl-carrier protein (R04963, EC 2.3.1.179). Catalysed by 3-oxoacyl-[acyl-carrier-protein] synthase II: fabF.
18) 3-Oxododecanoyl-[acp] <=> (3R)-3-Hydroxydodecanoyl-[acyl-carrier protein]. (3R)-3-Hydroxydodecanoyl-[acyl-carrier protein] + NADP+ <=> 3-Oxododecanoyl-[acp] + NADPH + H+ (R04964, EC 1.1.1.100). Catalysed by 3-oxoacyl-[acyl-carrier protein] reductase: fabG.
19) (3R)-3-Hydroxydodecanoyl-[acyl-carrier protein] <=> trans-Dodec-2-enoyl-[acp]. (3R)-3-Hydroxydodecanoyl-[acyl-carrier protein] <=> trans-Dodec-2-enoyl-[acp] + H2O (R04965, EC 4.2.1.59). Catalysed by 3-hydroxyacyl-[acyl-carrier-protein] dehydratase: fabZ.
20) trans-Dodec-2-enoyl-[acp] <=> Dodecanoyl-[acyl-carrier protein]. Dodecanoyl-[acyl-carrier protein] + NAD+ <=> trans-Dodec-2-enoyl-[acp] + NADH + H+ (R04724, EC 1.3.1.9). Catalysed by enoyl-[acyl-carrier protein] reductase I: fabI. Alternatively: Dodecanoyl-[acyl-carrier protein] + NADP+ <=> trans-Dodec-2-enoyl-[acp] + NADPH + H+ (R04725, EC 1.3.1.10). Catalysed by enoyl-[acyl-carrier protein] reductase I: fabI.
21) Dodecanoyl-[acyl-carrier protein] + Malonyl-[acyl-carrier protein] <=> 3-Oxotetradecanoyl-[acp]. Dodecanoyl-[acyl-carrier protein] + Malonyl-[acyl-carrier protein] <=> 3-Oxotetradecanoyl-[acp] + CO2 + Acyl-carrier protein (R04726, EC 2.3.1.179). Catalysed by 3-oxoacyl-[acyl-carrier-protein] synthase II: fabF.
22) 3-Oxotetradecanoyl-[acp] <=> (3R)-3-Hydroxytetradecanoyl-[acyl-carrier protein]. (3R)-3-Hydroxytetradecanoyl-[acyl-carrier protein] + NADP+ <=> 3-Oxotetradecanoyl-[acp] + NADPH + H+ (R04566, EC 1.1.1.100). Catalysed by 3-oxoacyl-[acyl-carrier protein] reductase: fabG.
23) (3R)-3-Hydroxytetradecanoyl-[acyl-carrier protein] <=> trans-Tetradec-2-enoyl-[acp]. (3R)-3-Hydroxytetradecanoyl-[acyl-carrier protein] <=> trans-Tetradec-2-enoyl-[acp] + H2O (R04568, EC 4.2.1.59). Catalysed by 3-hydroxyacyl-[acyl-carrier-protein] dehydratase: fabZ.
24) trans-Tetradec-2-enoyl-[acp] <=> Tetradecanoyl-[acp]. Tetradecanoyl-[acp] + NAD+ <=> trans-Tetradec-2-enoyl-[acp] + NADH + H+ (R04966, EC 1.3.1.9). Catalysed by enoyl-[acyl-carrier protein] reductase I: fabI. Alternatively: Tetradecanoyl-[acp] + NADP+ <=> trans-Tetradec-2-enoyl-[acp] + NADPH + H+ (R04967, EC 1.3.1.10). Catalysed by enoyl-[acyl-carrier protein] reductase I: fabI.
25) Tetradecanoyl-[acp] + Malonyl-[acyl-carrier protein] <=> 3-Oxohexadecanoyl-[acp]. Tetradecanoyl-[acp] + Malonyl-[acyl-carrier protein] <=> 3-Oxohexadecanoyl-[acp] + CO2 + Acyl-carrier protein (R04968, EC 2.3.1.179). Catalysed by 3-oxoacyl-[acyl-carrier-protein] synthase II: fabF.
26) 3-Oxohexadecanoyl-[acp] <=> (3R)-3-Hydroxypalmitoyl-[acyl-carrier protein]. (3R)-3-Hydroxypalmitoyl-[acyl-carrier protein] + NADP+ <=> 3-Oxohexadecanoyl-[acp] + NADPH + H+ (R04543, EC 1.1.1.100). Catalysed by 3-oxoacyl-[acyl-carrier protein] reductase: fabG.
27) (3R)-3-Hydroxypalmitoyl-[acyl-carrier protein] <=> trans-Hexadec-2-enoyl-[acp]. (3R)-3-Hydroxypalmitoyl-[acyl-carrier protein] <=> trans-Hexadec-2-enoyl-[acp] + H2O (R04544, EC 4.2.1.59). Catalysed by 3-hydroxyacyl-[acyl-carrier-protein] dehydratase: fabZ.
28) trans-Hexadec-2-enoyl-[acp] <=> Hexadecanoyl-[acp]. Hexadecanoyl-[acp] + NAD+ <=> trans-Hexadec-2-enoyl-[acp] + NADH + H+ (R04969, EC 1.3.1.9). Catalysed by enoyl-[acyl-carrier protein] reductase I: fabI. Alternatively: Hexadecanoyl-[acp] + NADP+ <=> trans-Hexadec-2-enoyl-[acp] + NADPH + H+ (R04970, EC 1.3.1.10). Catalysed by enoyl-[acyl-carrier protein] reductase I: fabI.

Reaction sequence 2:
1) Acetyl-CoA + Oxaloacetate <=> Citrate. Citrate + CoA <=> Acetyl-CoA + H2O + Oxaloacetate (R00351, EC 2.3.3.1). Catalysed by citrate synthase: gltA (RT0832).
2) Citrate <=> Isocitrate. Citrate <=> cis-Aconitate + H2O (R01325, EC 4.2.1.3). Catalysed by aconitate hydratase: acnA (RT0786). Then: Isocitrate <=> cis-Aconitate + H2O (R01900, EC 4.2.1.3). Catalysed by aconitate hydratase: acnA. Alternatively: Citrate <=> Isocitrate (R01324, EC 4.2.1.3). Catalysed by aconitate hydratase: acnA.
3) Isocitrate <=> 2-Oxoglutarate. Isocitrate + NADP+ <=> Oxalosuccinate + NADPH + H+ (R01899, EC 1.1.1.42). Catalysed by isocitrate dehydrogenase: icd (RT0256). Then: Oxalosuccinate <=> 2-Oxoglutarate + CO2 (R00268, EC 1.1.1.42). Catalysed by isocitrate dehydrogenase: icd. Alternatively: Isocitrate + NADP+ <=> 2-Oxoglutarate + CO2 + NADPH + H+ (R00267, EC 1.1.1.42). Catalysed by isocitrate dehydrogenase: icd.
4) 2-Oxoglutarate + Enzyme N6-(lipoyl)lysine => [Dihydrolipoyllysine-residue succinyltransferase] S-succinyldihydrolipoyllysine. 2-Oxoglutarate + Thiamin diphosphate <=> 3-Carboxy-1-hydroxypropyl-ThPP + CO2 (R00621, EC 1.2.4.2). Catalysed by 2-oxoglutarate dehydrogenase E1 component: sucA (RT0171). Then: 3-Carboxy-1-hydroxypropyl-ThPP + Enzyme N6-(lipoyl)lysine <=> [Dihydrolipoyllysine-residue succinyltransferase] S-succinyldihydrolipoyllysine + Thiamin diphosphate (R03316, EC 1.2.4.2). Catalysed by 2-oxoglutarate dehydrogenase E1 component: sucA. Alternatively: 2-Oxoglutarate + Enzyme N6-(lipoyl)lysine <=> [Dihydrolipoyllysine-residue succinyltransferase] S-succinyldihydrolipoyllysine + CO2 (R01700, EC 1.2.4.2). Catalysed by 2-oxoglutarate dehydrogenase E1 component: sucA.
5) [Dihydrolipoyllysine-residue succinyltransferase] S-succinyldihydrolipoyllysine => Succinyl-CoA + Enzyme N6-(dihydrolipoyl)lysine. Succinyl-CoA + Enzyme N6-(dihydrolipoyl)lysine <=> CoA + [Dihydrolipoyllysine-residue succinyltransferase] S-succinyldihydrolipoyllysine (R02570, EC 2.3.1.61). Catalysed by 2-oxoglutarate dehydrogenase E2 component (dihydrolipoamide succinyltransferase): sucB (RT0170).
6) Enzyme N6-(dihydrolipoyl)lysine <=> Enzyme N6-(lipoyl)lysine. Enzyme N6-(dihydrolipoyl)lysine + NAD+ <=> Enzyme N6-(lipoyl)lysine + NADH + H+ (R07618, EC 1.8.1.4). Catalysed by dihydrolipoyl dehydrogenase: pdhD1 (RT0447), pdhD2 (RT0792).
7) Succinyl-CoA <=> Succinate. ATP + Succinate + CoA <=> ADP + Orthophosphate + Succinyl-CoA (R00405, EC 6.2.1.5). Catalysed by succinyl-CoA synthetase alpha subunit: sucD (RT0419); succinyl-CoA synthetase beta subunit: sucC (RT0420).
8) Succinate <=> Fumarate. Quinone + Succinate <=> Hydroquinone + Fumarate (R02164, EC 1.3.5.1). Catalysed by succinate dehydrogenase flavoprotein subunit: sdhA (RT0117); succinate dehydrogenase iron-sulfur subunit: sdhB (RT0086); succinate dehydrogenase cytochrome b subunit: sdhC (RT0115); succinate dehydrogenase membrane anchor subunit: sdhD (RT0116).
9) Fumarate <=> (S)-Malate. (S)-Malate <=> Fumarate + H2O (R01082, EC 4.2.1.2). Catalysed by fumarate hydratase, class II: fumC (RT0657).
10) (S)-Malate <=> Oxaloacetate. (S)-Malate + NAD+ <=> Oxaloacetate + NADH + H+ (R00342, EC 1.1.1.37). Catalysed by malate dehydrogenase: mdh (RT0365).

Reaction sequence 3:
1) ADP <=> dADP. dADP + Thioredoxin disulfide + H2O <=> Thioredoxin + ADP (R02017, EC 1.17.4.1). Catalysed by ribonucleoside-diphosphate reductase alpha chain: nrdA (RT0498); ribonucleoside-diphosphate reductase beta chain: nrdB (RT0497).
2) dADP <=> dATP. ATP + dADP <=> ADP + dATP (R01137, EC 2.7.4.6). Catalysed by nucleoside-diphosphate kinase: ndk (RT0077).
3) New starting compound: GDP <=> dGDP. dGDP + Thioredoxin disulfide + H2O <=> GDP + Thioredoxin (R02019, EC 1.17.4.1). Catalysed by ribonucleoside-diphosphate reductase alpha chain: nrdA; ribonucleoside-diphosphate reductase beta chain: nrdB.
4) dGDP <=> dGTP. ATP + dGDP <=> ADP + dGTP (R01857, EC 2.7.4.6). Catalysed by nucleoside-diphosphate kinase: ndk.
5) New starting compound: CDP <=> dCDP. dCDP + Thioredoxin disulfide + H2O <=> Thioredoxin + CDP (R02024, EC 1.17.4.1). Catalysed by ribonucleoside-diphosphate reductase alpha chain: nrdA; ribonucleoside-diphosphate reductase beta chain: nrdB.
6) dCDP <=> dCTP. ATP + dCDP <=> ADP + dCTP (R02326, EC 2.7.4.6). Catalysed by nucleoside-diphosphate kinase: ndk.
7) New starting compound: UDP <=> dUDP. dUDP + Thioredoxin disulfide + H2O <=> Thioredoxin + UDP (R02018, EC 1.17.4.1). Catalysed by ribonucleoside-diphosphate reductase alpha chain: nrdA; ribonucleoside-diphosphate reductase beta chain: nrdB.
8) dUDP <=> dUTP. ATP + dUDP <=> ADP + dUTP (R02331, EC 2.7.4.6). Catalysed by nucleoside-diphosphate kinase: ndk.

Reaction sequence 4:
1) GTP <=> Formamidopyrimidine nucleoside triphosphate. GTP + H2O <=> Formamidopyrimidine nucleoside triphosphate (R00428, EC 3.5.4.16). Catalysed by GTP cyclohydrolase IA: folE (RT0371).
2) Formamidopyrimidine nucleoside triphosphate <=> 2,5-Diaminopyrimidine nucleoside triphosphate. Formamidopyrimidine nucleoside triphosphate + H2O <=> 2,5-Diaminopyrimidine nucleoside triphosphate + Formate (R05046, EC 3.5.4.16). Catalysed by GTP cyclohydrolase IA: folE.
3) 2,5-Diaminopyrimidine nucleoside triphosphate <=> 2,5-Diamino-6-(5'-triphosphoryl-3',4'-trihydroxy-2'-oxopentyl)-amino-4-oxopyrimidine (R05048, EC 3.5.4.16). Catalysed by GTP cyclohydrolase IA: folE.
4) 2,5-Diamino-6-(5'-triphosphoryl-3',4'-trihydroxy-2'-oxopentyl)-amino-4-oxopyrimidine <=> 7,8-Dihydroneopterin 3'-triphosphate. 7,8-Dihydroneopterin 3'-triphosphate + H2O <=> 2,5-Diamino-6-(5'-triphosphoryl-3',4'-trihydroxy-2'-oxopentyl)-amino-4-oxopyrimidine (R04639, EC 3.5.4.16). Catalysed by GTP cyclohydrolase IA: folE.
5) 7,8-Dihydroneopterin 3'-triphosphate <=> 6-Carboxy-5,6,7,8-tetrahydropterin. 7,8-Dihydroneopterin 3'-triphosphate + H2O <=> 6-Carboxy-5,6,7,8-tetrahydropterin + Acetaldehyde + Triphosphate (R09959, EC 4.1.2.50). Catalysed by 6-pyruvoyltetrahydropterin/6-carboxytetrahydropterin synthase: RT0169.
6) 6-Carboxy-5,6,7,8-tetrahydropterin <=> 7-Carboxy-7-carbaguanine. 6-Carboxy-5,6,7,8-tetrahydropterin <=> 7-Carboxy-7-carbaguanine + Ammonia (R10002, EC 4.3.99.3). Catalysed by 7-carboxy-7-deazaguanine synthase: RT0595.
7) 7-Carboxy-7-carbaguanine <=> 7-Cyano-7-carbaguanine. 2 ATP + Ammonia + 7-Carboxy-7-carbaguanine <=> 2 AMP + 2 Diphosphate + 7-Cyano-7-carbaguanine (R09978, EC 6.3.4.20). Catalysed by 7-cyano-7-deazaguanine synthase: exsB (RT0689).
8) 7-Cyano-7-carbaguanine <=> 7-Aminomethyl-7-carbaguanine. 7-Aminomethyl-7-carbaguanine + 2 NADP+ <=> 7-Cyano-7-carbaguanine + 2 NADPH + 2 H+ (R07605, EC 1.7.1.13). Catalysed by 7-cyano-7-deazaguanine reductase: RT0060.

Reaction sequence 5:
1) UDP <=> dUDP. Reaction R02018 (nrdA, nrdB), as in step 7 of reaction sequence 3.
2) dUDP <=> dUTP. Reaction R02331 (ndk), as in step 8 of reaction sequence 3.
3) dUTP <=> dUMP. dUTP + H2O <=> dUMP + Diphosphate (R02100, EC 3.6.1.23). Catalysed by dUTP diphosphatase: dut (RT0387).
4) dUMP <=> dTMP. 5,10-Methylenetetrahydrofolate + dUMP + NADPH + H+ <=> Tetrahydrofolate + dTMP + NADP+ (R06613, EC 2.1.1.148). Catalysed by thymidylate synthase (FAD): thyA (RT0292).
5) dTMP <=> dTDP. ATP + dTMP <=> ADP + dTDP (R02094, EC 2.7.4.9). Catalysed by dTMP kinase: tmk (RT0679).
6) dTDP <=> dTTP. ATP + dTDP <=> ADP + dTTP (R02093, EC 2.7.4.6). Catalysed by nucleoside-diphosphate kinase: ndk.

Reaction sequence 6:
1) UMP <=> UDP. ATP + UMP <=> ADP + UDP (R00158, EC 2.7.4.22). Catalysed by uridylate kinase: pyrH (RT0144).
2) UDP <=> UTP. ATP + UDP <=> ADP + UTP (R00156, EC 2.7.4.6). Catalysed by nucleoside-diphosphate kinase: ndk.
3) UTP <=> CTP. ATP + UTP + Ammonia <=> ADP + Orthophosphate + CTP (R00571, EC 6.3.4.2). Catalysed by CTP synthase: pyrG (RT0367). Alternatively: ATP + UTP + L-Glutamine + H2O <=> ADP + Orthophosphate + CTP + L-Glutamate (R00573, EC 6.3.4.2). Catalysed by CTP synthase: pyrG.
4) CTP <=> CDP. ATP + CDP <=> ADP + CTP (R00570, EC 2.7.4.6). Catalysed by nucleoside-diphosphate kinase: ndk.

Reaction sequence 7:
1) Octanoyl-[acp] <=> [Lipoyl-carrier protein E2]-N6-octanoyl-L-lysine. Octanoyl-[acp] + Lipoyl-carrier protein E2 <=> [Lipoyl-carrier protein E2]-N6-octanoyl-L-lysine + Acyl-carrier protein (R12427, EC 2.3.1.181). Catalysed by lipoyl(octanoyl) transferase: lipB (RT0867).
2) [Lipoyl-carrier protein E2]-N6-octanoyl-L-lysine <=> Enzyme N6-(dihydrolipoyl)lysine. [Lipoyl-carrier protein E2]-N6-octanoyl-L-lysine + [Fe-S] cluster scaffold protein carrying a [4Fe-4S]2+ cluster + 2 S-Adenosyl-L-methionine + 2 Reduced [2Fe-2S] ferredoxin + 8 H+ <=> Enzyme N6-(dihydrolipoyl)lysine + [Fe-S] cluster scaffold protein + 2 Hydrogen sulfide + 4 Fe2+ + 2 L-Methionine + 2 5'-Deoxyadenosine + 2 Oxidized [2Fe-2S] ferredoxin (R12423, EC 2.8.1.8). Catalysed by lipoyl synthase: lipA (RT0727).
3) From the substrate of step 1: Octanoyl-[acp] <=> [Glycine cleavage system H]-N6-octanoyl-L-lysine. Octanoyl-[acp] + Glycine cleavage system H <=> [Glycine cleavage system H]-N6-octanoyl-L-lysine + Acyl-carrier protein (R12428, EC 2.3.1.181). Catalysed by lipoyl(octanoyl) transferase: lipB.
4) [Glycine cleavage system H]-N6-octanoyl-L-lysine <=> Dihydrolipoylprotein. [Glycine cleavage system H]-N6-octanoyl-L-lysine + [Fe-S] cluster scaffold protein carrying a [4Fe-4S]2+ cluster + 2 S-Adenosyl-L-methionine + 2 Reduced [2Fe-2S] ferredoxin + 8 H+ <=> Dihydrolipoylprotein + [Fe-S] cluster scaffold protein + 2 Hydrogen sulfide + 4 Fe2+ + 2 L-Methionine + 2 5'-Deoxyadenosine + 2 Oxidized [2Fe-2S] ferredoxin (R12424, EC 2.8.1.8). Catalysed by lipoyl synthase: lipA.

Reaction sequence 8:
1) Phosphatidate <=> CDP-diacylglycerol. CTP + Phosphatidate <=> Diphosphate + CDP-diacylglycerol (R01799, EC 2.7.7.41). Catalysed by phosphatidate cytidylyltransferase: cdsA (RT0410).
2) CDP-diacylglycerol <=> Phosphatidylserine. CDP-diacylglycerol + L-Serine <=> CMP + Phosphatidylserine (R01800, EC 2.7.8.8). Catalysed by CDP-diacylglycerol---serine O-phosphatidyltransferase: pssA (RT0234).
3) Phosphatidylserine <=> Phosphatidylethanolamine. Phosphatidylserine <=> Phosphatidylethanolamine + CO2 (R02055, EC 4.1.1.65). Catalysed by phosphatidylserine decarboxylase: psd (RT0233).

Reaction sequence 9:
1) Acetyl-CoA <=> Acetyl phosphate. Acetyl-CoA + Orthophosphate <=> CoA + Acetyl phosphate (R00230, EC 2.3.1.8). Catalysed by phosphate acetyltransferase: pta (RT0027).
2) Acetyl phosphate <=> Acetate. ATP + Acetate <=> ADP + Acetyl phosphate (R00315, EC 2.7.2.1). Catalysed by acetate kinase: ackA (RT0026).

Reaction sequence 10:
1) (S)-Malate <=> Pyruvate + CO2. (S)-Malate + NADP+ <=> Pyruvate + CO2 + NADPH + H+ (R00216, EC 1.1.1.40). Catalysed by malate dehydrogenase (oxaloacetate-decarboxylating)(NADP+): tme (RT0361).
2) Pyruvate <=> Phosphoenolpyruvate. ATP + Pyruvate + Orthophosphate <=> AMP + Phosphoenolpyruvate + Diphosphate (R00206, EC 2.7.9.1). Catalysed by pyruvate, orthophosphate dikinase: ppdK (RT0478).

Reaction sequence 11 (genes listed for only part of it):
1) UDP-N-acetyl-alpha-D-glucosamine <=> UDP-3-O-(3-hydroxytetradecanoyl)-N-acetylglucosamine. (3R)-3-Hydroxytetradecanoyl-[acyl-carrier protein] + UDP-N-acetyl-alpha-D-glucosamine <=> Acyl-carrier protein + UDP-3-O-(3-hydroxytetradecanoyl)-N-acetylglucosamine (R04567, EC 2.3.1.129). Catalysed by UDP-N-acetylglucosamine acyltransferase: lpxA (RT0006).
2) UDP-3-O-(3-hydroxytetradecanoyl)-N-acetylglucosamine <=> UDP-3-O-(3-hydroxytetradecanoyl)-D-glucosamine. UDP-3-O-(3-hydroxytetradecanoyl)-N-acetylglucosamine + H2O <=> UDP-3-O-(3-hydroxytetradecanoyl)-D-glucosamine + Acetate (R04587, EC 3.5.1.108). Catalysed by UDP-3-O-[3-hydroxymyristoyl] N-acetylglucosamine deacetylase: lpxC (RT0246).
3) UDP-3-O-(3-hydroxytetradecanoyl)-D-glucosamine <=> UDP-2,3-bis(3-hydroxytetradecanoyl)glucosamine. UDP-3-O-(3-hydroxytetradecanoyl)-D-glucosamine + (3R)-3-Hydroxytetradecanoyl-[acyl-carrier protein] <=> UDP-2,3-bis(3-hydroxytetradecanoyl)glucosamine + Acyl-carrier protein (R04550, EC 2.3.1.191). Catalysed by UDP-3-O-[3-hydroxymyristoyl] glucosamine N-acyltransferase: lpxD (RT0008).
4) UDP-2,3-bis(3-hydroxytetradecanoyl)glucosamine <=> Lipid X. UDP-2,3-bis(3-hydroxytetradecanoyl)glucosamine + H2O <=> UMP + Lipid X (R04549, EC 3.6.1.54). Catalysed by UDP-2,3-diacylglucosamine hydrolase: RT0716.
5) UDP-2,3-bis(3-hydroxytetradecanoyl)glucosamine + Lipid X <=> Lipid A disaccharide. UDP-2,3-bis(3-hydroxytetradecanoyl)glucosamine + Lipid X <=> UDP + Lipid A disaccharide (R04606, EC 2.4.1.182). Catalysed by lipid-A-disaccharide synthase: lpxB (RT0311).
6) Lipid A disaccharide <=> 2,3,2'3'-Tetrakis(3-hydroxytetradecanoyl)-D-glucosaminyl-1,6-beta-D-glucosamine 1,4'-bisphosphate. ATP + Lipid A disaccharide <=> ADP + 2,3,2'3'-Tetrakis(3-hydroxytetradecanoyl)-D-glucosaminyl-1,6-beta-D-glucosamine 1,4'-bisphosphate (R04657, EC 2.7.1.130). Catalysed by tetraacyldisaccharide 4'-kinase: lpxK (RT0705).
7) 2,3,2'3'-Tetrakis(3-hydroxytetradecanoyl)-D-glucosaminyl-1,6-beta-D-glucosamine 1,4'-bisphosphate <=> 3-Deoxy-D-manno-octulosonyl-lipid IV(A). 2,3,2'3'-Tetrakis(3-hydroxytetradecanoyl)-D-glucosaminyl-1,6-beta-D-glucosamine 1,4'-bisphosphate + CMP-3-deoxy-D-manno-octulosonate <=> 3-Deoxy-D-manno-octulosonyl-lipid IV(A) + CMP (R04658, EC 2.4.99.12). Catalysed by 3-deoxy-D-manno-octulosonic-acid transferase: waaA (RT0048).
8) 3-Deoxy-D-manno-octulosonyl-lipid IV(A) <=> KDO2-lipid IVA. 3-Deoxy-D-manno-octulosonyl-lipid IV(A) + CMP-3-deoxy-D-manno-octulosonate <=> KDO2-lipid IVA + CMP (R05074, EC 2.4.99.13). Catalysed by 3-deoxy-D-manno-octulosonic-acid transferase: waaA.
9) KDO2-lipid IVA <=> Lauroyl-KDO2-lipid IV(A). Dodecanoyl-[acyl-carrier protein] + KDO2-lipid IVA <=> Lauroyl-KDO2-lipid IV(A) + Acyl-carrier protein (R05146, EC 2.3.1.241). Catalysed by Kdo2-lipid IVA lauroyltransferase/acyltransferase: lpxL (RT0704).
10) Lauroyl-KDO2-lipid IV(A) <=> KDO2-lipid A. Reaction R05075. No gene is listed for this step.

Reaction sequence 12 (genes listed for only part of it):
1) L-Aspartate <=> 4-Phospho-L-aspartate. ATP + L-Aspartate <=> ADP + 4-Phospho-L-aspartate (R00480, EC 2.7.2.4). Catalysed by aspartate kinase: lysC (RT0738).
2) 4-Phospho-L-aspartate <=> L-Aspartate 4-semialdehyde. L-Aspartate 4-semialdehyde + Orthophosphate + NADP+ <=> 4-Phospho-L-aspartate + NADPH + H+ (R02291, EC 1.2.1.11). Catalysed by aspartate-semialdehyde dehydrogenase: asd (RT0306).
3) L-Aspartate 4-semialdehyde <=> (2S,4S)-4-Hydroxy-2,3,4,5-tetrahydrodipicolinate. L-Aspartate 4-semialdehyde + Pyruvate <=> (2S,4S)-4-Hydroxy-2,3,4,5-tetrahydrodipicolinate + H2O (R10147, EC 4.3.3.7). Catalysed by 4-hydroxy-tetrahydrodipicolinate synthase: dapA (RT0415).
4) (2S,4S)-4-Hydroxy-2,3,4,5-tetrahydrodipicolinate <=> 2,3,4,5-Tetrahydrodipicolinate. 2,3,4,5-Tetrahydrodipicolinate + NAD+ + H2O <=> (2S,4S)-4-Hydroxy-2,3,4,5-tetrahydrodipicolinate + NADH + H+ (R04198, EC 1.17.1.8). Catalysed by 4-hydroxy-tetrahydrodipicolinate reductase: dapB (RT0137). Alternatively: 2,3,4,5-Tetrahydrodipicolinate + NADP+ + H2O <=> (2S,4S)-4-Hydroxy-2,3,4,5-tetrahydrodipicolinate + NADPH + H+ (R04199, EC 1.17.1.8). Catalysed by 4-hydroxy-tetrahydrodipicolinate reductase: dapB.
5) 2,3,4,5-Tetrahydrodipicolinate <=> N-Succinyl-2-L-amino-6-oxoheptanedioate. Succinyl-CoA + 2,3,4,5-Tetrahydrodipicolinate + H2O <=> CoA + N-Succinyl-2-L-amino-6-oxoheptanedioate (R04365, EC 2.3.1.117). Catalysed by 2,3,4,5-tetrahydropyridine-2,6-dicarboxylate N-succinyltransferase: dapD (RT0183).
6) N-Succinyl-2-L-amino-6-oxoheptanedioate <=> N-Succinyl-LL-2,6-diaminoheptanedioate. Reaction R04475. No gene is listed for this step.
7) N-Succinyl-LL-2,6-diaminoheptanedioate <=> LL-2,6-Diaminoheptanedioate. N-Succinyl-LL-2,6-diaminoheptanedioate + H2O <=> Succinate + LL-2,6-Diaminoheptanedioate (R02734, EC 3.5.1.18). Catalysed by succinyl-diaminopimelate desuccinylase: dapE (RT0865).
8) LL-2,6-Diaminoheptanedioate <=> meso-2,6-Diaminoheptanedioate (R02735, EC 5.1.1.7). Catalysed by diaminopimelate epimerase: dapF (RT0401).
9) meso-2,6-Diaminoheptanedioate <=> L-Lysine. Reaction R00451. No gene is listed for this step.

Reaction sequence 13 (genes listed for only part of it):
1) Malonyl-[acyl-carrier protein] <=> Malonyl-[acp] methyl ester. Reaction R09543. No gene is listed for this step.

The pathway described above: Metabolic pathways - Rickettsia typhi Wilmington
KEGG pathway rty01100
Class: Pathway map
